(5Z)-dodecenoate biosynthesis I in Alistipes sp. HGB5
Subsystem of Generated by homology with MetaCyc database (JunGeng/Microbiota-D3), a genome-scale metabolic model of Alistipes sp. HGB5. It holds 4 reactions and 5 genes.

- O-(S-2E-decenoylpantetheine-4'-phosphoryl)-L-serine residue <-> Cis-delta-3-decenoyl-ACPs in the system. trans-2-decenoyl-ACP isomerase;(2E)-dec-2-enoyl-[acp] isomerase;trans-2-decenoyl-[acyl-carrier-protein] isomerase;trans-2-decenoyl-[acyl-carrier protein] isomerase (EC 5.3.3.14), encoded by WP_009596251.1.
- Cis-delta-3-decenoyl-ACPs + Malonyl-acyl-carrierprotein- + H+ -> Acyl carrier protein + CO2 + O-[S-3-oxo-(5Z-dodecenoylpantetheine)-4'-phosphoryl]-L-serine residue in the system. (5Z)-3-oxo-dodec-5-enoyl-[acp] synthase;beta-keto-cis-Delta5-dodecenoyl-[acp] synthase (EC 2.3.1.179, 2.3.1.41), encoded by WP_009596159.1 or WP_139022430.1. PMID 11566998.
- NADPH + H+ + O-[S-3-oxo-(5Z-dodecenoylpantetheine)-4'-phosphoryl]-L-serine residue -> NADP+ + O-[S-(3R)-hydroxy-(5Z)-dodecenoylpantetheine-4'-phosphoryl]-L-serine residue in the system. 3-oxo-cis-Delta5-dodecenoyl-[acp] reductase (EC 1.1.1.100), encoded by WP_022044589.1.
- NADH + H+ + O-[S-(2E,5Z-dodecadienoylpantetheine)-4'-phosphoryl]-L-serine residue -> Cis-Delta5-dodecenoyl-ACPs + NAD+ in the system. cis-Delta5-dodecenoyl-[acp]:NAD+ oxidoreductase (EC 1.3.1.9), encoded by WP_009596461.1.

Genes: WP_009596251.1, WP_009596461.1, WP_009596159.1, WP_139022430.1, WP_022044589.1